Oxford Tomato Core Model (ljs1002/Shameer-et-al-Predicting-metabolism-during-growth-by-osmotic-cell-expansion): ascorbate glutathione cycle
Organism: an organism or community that the file does not name
7 reactions.

- H+ + NADPH + 2 CPD-318 => NADP + 2 L-Ascorbate in the plastid. RXN-3522:NIL (EC 1.6.5.4), no gene assigned.
- HYDROGEN-PEROXIDE + 2 L-Ascorbate => 2 CPD-318 + 2 H2O in the plastid. RXN-3521:NIL (EC 1.11.1.11), no gene assigned.
- 2 CPD-318 => L-DEHYDRO-ASCORBATE + L-Ascorbate in the plastid. RXN-3523:NIL, no gene assigned.
- 2 GSH + L-DEHYDRO-ASCORBATE => 0.09 OXIDIZED-GLUTATHIONE + L-Ascorbate + 0.91 OXIDIZED-GLUTATHIONE + 0.09 H+ in the plastid. 1.8.5.1-RXN:Glutathione dehydrogenase (ascorbate), no gene assigned.
- 0.91 OXIDIZED-GLUTATHIONE + 1.09 H+ + NADPH + 0.09 OXIDIZED-GLUTATHIONE => NADP + 2 GSH in the plastid. GLUTATHIONE-REDUCT-NADPH-RXN:Glutathione reductase (NADPH) (EC 1.8.1.7), no gene assigned.
- 2 GSH + L-DEHYDRO-ASCORBATE => 0.09 H+ + 0.09 OXIDIZED-GLUTATHIONE + L-Ascorbate + 0.91 OXIDIZED-GLUTATHIONE in the mitochondrion. 1.8.5.1-RXN:Glutathione dehydrogenase (ascorbate), no gene assigned.
- NADPH + 0.91 OXIDIZED-GLUTATHIONE + 0.09 OXIDIZED-GLUTATHIONE + 1.09 H+ => 2 GSH + NADP in the mitochondrion. GLUTATHIONE-REDUCT-NADPH-RXN:Glutathione reductase (NADPH) (EC 1.8.1.7), no gene assigned.